Path2Models BMID000000141083: Lipopolysaccharide biosynthesis
Organism: Veillonella parvula (strain ATCC 10790 / DSM 2008 / JCM 12972 / Te3)
19 reactions and 23 genes.
The model assigns no subsystems; reactions are grouped by the KEGG pathway of their KEGG reaction, so a group may be only a fragment of its pathway. Arrows are two-way because the pipeline did not curate directions.

- sedoheptulose 7-phosphate(2-) ⇌ D-glycero-beta-D-manno-heptose 7-phosphate in the intracellular. D-glycero-beta-D-manno-heptose-7-phosphate aldose-ketose-isomerase (EC 5.3.1.28), encoded by Vpar_0755. KEGG R05645.
- H(+) + D-glycero-beta-D-manno-heptose 1,7-bisphosphate + ADP ⇌ D-glycero-beta-D-manno-heptose 7-phosphate + ATP in the intracellular. ATP:D-glycero-beta-D-manno-heptose 7-phosphate 1-phosphotransferase (EC 2.7.1.167), encoded by Vpar_0756. KEGG R05646.
- D-glycero-beta-D-manno-heptose 1,7-bisphosphate + H2O ⇌ D-glycero-beta-D-manno-heptose 1-phosphate + phosphate in the intracellular. D-glycero-beta-D-manno-heptose 1,7-bisphosphate 7-phosphohydrolase (EC 3.1.3.82), encoded by Vpar_0758. KEGG R05647.
- H(+) + D-glycero-beta-D-manno-heptose 1-phosphate + ATP ⇌ diphosphate(3-) + ADP-D-glycero-D-manno-heptose(2-) in the intracellular. ATP:D-glycero-beta-D-manno-heptose 1-phosphate adenylyltransferase (EC 2.7.7.70), encoded by Vpar_0756. KEGG R05644.
- ADP-D-glycero-D-manno-heptose(2-) ⇌ ADP-L-glycero-beta-D-manno-heptose in the intracellular. ADP-D-glycero-D-manno-heptose 6-epimerase (EC 5.1.3.20), encoded by Vpar_0757 or MetaCyc_GHOS_778_MONOMER. KEGG R05176.
- H(+) + diphosphate(3-) + CMP-3-deoxy-D-manno-octulosonate ⇌ CTP(3-) + 3-deoxy-D-manno-octulosonate in the intracellular. CTP:3-deoxy-D-manno-octulosonate cytidylyltransferase (EC 2.7.7.38), encoded by Vpar_0542 or MetaCyc_GHOS_559_MONOMER. KEGG R03351.
- phosphate + 3-deoxy-D-manno-octulosonate ⇌ 8-phosphonato-3-deoxy-D-manno-oct-2-ulosonate(3-) + H2O in the intracellular. 3-Deoxy-D-manno-octulosonate-8-phosphate 8-phosphohydrolase (EC 3.1.3.45), encoded by Vpar_0545 or MetaCyc_GHOS_562_MONOMER. KEGG R03350.
- D-arabinose 5-phosphate + H2O + phosphoenolpyruvate ⇌ 8-phosphonato-3-deoxy-D-manno-oct-2-ulosonate(3-) + phosphate in the intracellular. phosphoenolpyruvate:D-arabinose-5-phosphate C-(1-carboxyvinyl)transferase (phosphate-hydrolysing, 2-carboxy-2-oxoethyl-forming) (EC 2.5.1.55, 4.1.2.16), encoded by Vpar_0543 or MetaCyc_GHOS_560_MONOMER. KEGG R03254.
- (KDO)2-(lauroyl)-lipid IVA + holo-[acyl-carrier protein] ⇌ a dodecanoyl-[acp] + (KDO)2-lipid IVA in the intracellular. R05146 (EC 2.3.1.-), encoded by Vpar_0532 or Vpar_0546. KEGG R05146.
- H(+) + CMP + (KDO)2-lipid IVA ⇌ (KDO)-lipid IVA + CMP-3-deoxy-D-manno-octulosonate in the intracellular. CMP-3-deoxy-D-manno-oct-2-ulosonate:(KDO)-lipid IVA 3-deoxy-D-manno-oct-2-ulosonate transferase (EC 2.4.99.13), encoded by Vpar_0540. KEGG R05074, R06285.
- H(+) + (KDO)-lipid IVA + CMP ⇌ lipid IVA(4-) + CMP-3-deoxy-D-manno-octulosonate in the intracellular. CMP-3-deoxy-D-manno-oct-2-ulosonate:lipid IVA 3-deoxy-D-manno-oct-2-ulosonate transferase (EC 2.4.99.12), encoded by Vpar_0540 or MetaCyc_GHOS_557_MONOMER. KEGG R04658.
- H(+) + lipid IVA(4-) + ADP ⇌ lipid A disaccharide + ATP in the intracellular. ATP:2,3,2',3'-tetrakis(3-hydroxytetradecanoyl)-D-glucosaminyl-beta-D-1,6-glucosaminyl-alpha-phosphate 4-O'-phosphotransferase (EC 2.7.1.130), encoded by Vpar_0541 or MetaCyc_GHOS_558_MONOMER. KEGG R04657.
- H(+) + lipid A disaccharide + UDP ⇌ UDP-2,3-bis(3-hydroxytetradecanoyl)-D-glucosamine(2-) + lipid X(2-) in the intracellular. UDP-2,3-bis(3-hydroxytetradecanoyl)glucosamine:2,3-bis-(3-hydroxytetradecanoyl)-alpha-D-glucosaminyl-1-phosphate 2,3-bis(3-hydroxytetradecanoyl)-glucosaminyltransferase (EC 2.4.1.182), encoded by Vpar_0538 or MetaCyc_GHOS_555_MONOMER. KEGG R04606.
- 2 H(+) + lipid X(2-) + UMP(2-) ⇌ UDP-2,3-bis(3-hydroxytetradecanoyl)-D-glucosamine(2-) + H2O in the intracellular. UDP-2,3-bis[(3R)-3-hydroxymyristoyl]-alpha-D-glucosamine 2,3-bis[(3R)-3-hydroxymyristoyl]-beta-D-glucosaminyl 1-phosphate phosphohydrolase (EC 3.6.1.54), no gene assigned. KEGG R04549.
- UDP-2,3-bis(3-hydroxytetradecanoyl)-D-glucosamine(2-) + holo-[acyl-carrier protein] ⇌ (3R)-3-Hydroxytetradecanoyl-[acyl-carrier protein] + UDP-3-O-[(3R)-3-hydroxytetradecanoyl]-D-glucosamine(1-) in the intracellular. (3R)-3-hydroxymyristoyl-[acyl-carrier protein]:UDP-3-O-[(3R)-3-hydroxymyristoyl]-alpha-D-glucosamine N-acetyltransferase (EC 2.3.1.191), encoded by Vpar_0531. KEGG R04550.
- UDP-3-O-[(3R)-3-hydroxytetradecanoyl]-N-acetyl-alpha-D-glucosamine + holo-[acyl-carrier protein] ⇌ (3R)-3-Hydroxytetradecanoyl-[acyl-carrier protein] + UDP-N-acetyl-alpha-D-glucosamine(2-) in the intracellular. (R)-3-Hydroxytetradecanoly-[acyl-carrier-protein]:UDP-N-acetyl-glucosamine 3-O-(3-hydroxytetradecanoyl)transferase (EC 2.3.1.129), encoded by Vpar_0535. KEGG R04567.
- H2O + UDP-3-O-[(3R)-3-hydroxytetradecanoyl]-N-acetyl-alpha-D-glucosamine ⇌ UDP-3-O-[(3R)-3-hydroxytetradecanoyl]-D-glucosamine(1-) + acetate in the intracellular. UDP-3-O-[(3R)-3-hydroxymyristoyl]-N-acetylglucosamine amidohydrolase (EC 3.5.1.108), encoded by Vpar_0533 or MetaCyc_GHOS_550_MONOMER. KEGG R04587.
- H2O + D-glycero-alpha-D-manno-heptose 1,7-bisphosphate ⇌ D-glycero-alpha-D-manno-heptose 1-phosphate + phosphate in the intracellular. D-glycero-alpha-D-manno-heptose 1,7-bisphosphate 7-phosphohydrolase (EC 3.1.3.83), encoded by Vpar_0758. KEGG R09771.
- sedoheptulose 7-phosphate(2-) ⇌ D-glycero-alpha-D-manno-heptose 7-phosphate in the intracellular. D-glycero-alpha-D-manno-heptose 7-phosphate aldose-ketose-isomerase (EC 5.3.1.28), encoded by Vpar_0755. KEGG R09769.